A KEGG organism pathway
Organism: Sphingobium cloacae (Prokaryotes > Bacteria > Alphaproteobacteria > Sphingobium)
The steps and any description are KEGG's general ones. This genome's genes are matched to them by orthology.
Only part of this genome's gene assignments is listed here. (part 2 of 7)

Reaction sequence 8
1. L-Aspartate <=> 4-Phospho-L-aspartate. ATP + L-Aspartate <=> ADP + 4-Phospho-L-aspartate (R00480, EC 2.7.2.4). Catalysed by aspartate kinase: SCLO_1015030, SCLO_1025190.
2. 4-Phospho-L-aspartate <=> L-Aspartate 4-semialdehyde. L-Aspartate 4-semialdehyde + Orthophosphate + NADP+ <=> 4-Phospho-L-aspartate + NADPH + H+ (R02291, EC 1.2.1.11). Catalysed by aspartate-semialdehyde dehydrogenase: SCLO_1006820.
3. L-Aspartate 4-semialdehyde <=> (2S,4S)-4-Hydroxy-2,3,4,5-tetrahydrodipicolinate. L-Aspartate 4-semialdehyde + Pyruvate <=> (2S,4S)-4-Hydroxy-2,3,4,5-tetrahydrodipicolinate + H2O (R10147, EC 4.3.3.7). Catalysed by 4-hydroxy-tetrahydrodipicolinate synthase: SCLO_1023430.
4. (2S,4S)-4-Hydroxy-2,3,4,5-tetrahydrodipicolinate <=> 2,3,4,5-Tetrahydrodipicolinate. 2,3,4,5-Tetrahydrodipicolinate + NAD+ + H2O <=> (2S,4S)-4-Hydroxy-2,3,4,5-tetrahydrodipicolinate + NADH + H+ (R04198, EC 1.17.1.8). Catalysed by 4-hydroxy-tetrahydrodipicolinate reductase: SCLO_1008800. Alternatively: 2,3,4,5-Tetrahydrodipicolinate + NADP+ + H2O <=> (2S,4S)-4-Hydroxy-2,3,4,5-tetrahydrodipicolinate + NADPH + H+ (R04199, EC 1.17.1.8). Catalysed by 4-hydroxy-tetrahydrodipicolinate reductase: SCLO_1008800.
5. 2,3,4,5-Tetrahydrodipicolinate <=> N-Succinyl-2-L-amino-6-oxoheptanedioate. Succinyl-CoA + 2,3,4,5-Tetrahydrodipicolinate + H2O <=> CoA + N-Succinyl-2-L-amino-6-oxoheptanedioate (R04365, EC 2.3.1.117). Catalysed by 2,3,4,5-tetrahydropyridine-2,6-dicarboxylate N-succinyltransferase: SCLO_1023750.
6. N-Succinyl-2-L-amino-6-oxoheptanedioate <=> N-Succinyl-LL-2,6-diaminoheptanedioate. N-Succinyl-LL-2,6-diaminoheptanedioate + 2-Oxoglutarate <=> N-Succinyl-2-L-amino-6-oxoheptanedioate + L-Glutamate (R04475, EC 2.6.1.17). Catalysed by acetylornithine/N-succinyldiaminopimelate aminotransferase: SCLO_1016030; N-succinyldiaminopimelate aminotransferase: SCLO_1000060.
7. N-Succinyl-LL-2,6-diaminoheptanedioate <=> LL-2,6-Diaminoheptanedioate. N-Succinyl-LL-2,6-diaminoheptanedioate + H2O <=> Succinate + LL-2,6-Diaminoheptanedioate (R02734, EC 3.5.1.18). Catalysed by succinyl-diaminopimelate desuccinylase: SCLO_1030570.
8. LL-2,6-Diaminoheptanedioate <=> meso-2,6-Diaminoheptanedioate (R02735, EC 5.1.1.7). Catalysed by diaminopimelate epimerase: SCLO_1028670.
9. meso-2,6-Diaminoheptanedioate <=> L-Lysine. meso-2,6-Diaminoheptanedioate <=> L-Lysine + CO2 (R00451, EC 4.1.1.20). Catalysed by diaminopimelate decarboxylase: SCLO_1010320, SCLO_1018180.

Reaction sequence 9 (genes listed for only part of it)
1. L-Aspartate <=> 4-Phospho-L-aspartate. Reaction R00480 (SCLO_1015030, SCLO_1025190), as in step 1 of reaction sequence 8.
2. 4-Phospho-L-aspartate <=> L-Aspartate 4-semialdehyde. Reaction R02291 (SCLO_1006820), as in step 2 of reaction sequence 8.
3. L-Aspartate 4-semialdehyde <=> L-Homoserine. L-Homoserine + NAD+ <=> L-Aspartate 4-semialdehyde + NADH + H+ (R01773, EC 1.1.1.3). Catalysed by homoserine dehydrogenase: SCLO_1017130. Alternatively: L-Homoserine + NADP+ <=> L-Aspartate 4-semialdehyde + NADPH + H+ (R01775, EC 1.1.1.3). Catalysed by homoserine dehydrogenase: SCLO_1017130.
4. L-Homoserine <=> O-Succinyl-L-homoserine. Succinyl-CoA + L-Homoserine <=> CoA + O-Succinyl-L-homoserine (R01777, EC 2.3.1.46). Catalysed by homoserine O-acetyltransferase/O-succinyltransferase: SCLO_1021350.
5. O-Succinyl-L-homoserine <=> L-Cystathionine. O-Succinyl-L-homoserine + L-Cysteine <=> L-Cystathionine + Succinate (R03260, EC 2.5.1.48). Catalysed by cystathionine gamma-synthase: SCLO_1030140.
6. From the product of step 3: L-Homoserine <=> O-Phospho-L-homoserine. ATP + L-Homoserine <=> ADP + O-Phospho-L-homoserine (R01771, EC 2.7.1.39). Catalysed by homoserine kinase type II: SCLO_1029130.
7. O-Phospho-L-homoserine <=> L-Cystathionine. Reaction R13363.
8. L-Cystathionine <=> L-Homocysteine. L-Cystathionine + H2O <=> L-Homocysteine + Ammonia + Pyruvate (R01286, EC 4.4.1.13). Catalysed by cysteine-S-conjugate beta-lyase: SCLO_1030010.
9. L-Homocysteine <=> L-Methionine. 5-Methyltetrahydrofolate + L-Homocysteine <=> Tetrahydrofolate + L-Methionine (R00946, EC 2.1.1.13). Catalysed by 5-methyltetrahydrofolate--homocysteine methyltransferase: SCLO_1015100, SCLO_1015110. Alternatively: 5-Methyltetrahydropteroyltri-L-glutamate + L-Homocysteine <=> Tetrahydropteroyltri-L-glutamate + L-Methionine (R04405, EC 2.1.1.14). Catalysed by 5-methyltetrahydropteroyltriglutamate--homocysteine methyltransferase: SCLO_1025230.

Reaction sequence 10
1. ADP <=> dADP. dADP + Thioredoxin disulfide + H2O <=> Thioredoxin + ADP (R02017, EC 1.17.4.1). Catalysed by ribonucleoside-diphosphate reductase alpha chain: SCLO_1016680; ribonucleoside-diphosphate reductase beta chain: SCLO_1016670.
2. dADP <=> dATP. ATP + dADP <=> ADP + dATP (R01137, EC 2.7.4.6). Catalysed by nucleoside-diphosphate kinase: SCLO_1018050.
3. New starting compound: GDP <=> dGDP. dGDP + Thioredoxin disulfide + H2O <=> GDP + Thioredoxin (R02019, EC 1.17.4.1). Catalysed by ribonucleoside-diphosphate reductase alpha chain: SCLO_1016680; ribonucleoside-diphosphate reductase beta chain: SCLO_1016670.
4. dGDP <=> dGTP. ATP + dGDP <=> ADP + dGTP (R01857, EC 2.7.4.6). Catalysed by nucleoside-diphosphate kinase: SCLO_1018050.
5. New starting compound: CDP <=> dCDP. dCDP + Thioredoxin disulfide + H2O <=> Thioredoxin + CDP (R02024, EC 1.17.4.1). Catalysed by ribonucleoside-diphosphate reductase alpha chain: SCLO_1016680; ribonucleoside-diphosphate reductase beta chain: SCLO_1016670.
6. dCDP <=> dCTP. ATP + dCDP <=> ADP + dCTP (R02326, EC 2.7.4.6). Catalysed by nucleoside-diphosphate kinase: SCLO_1018050.
7. New starting compound: UDP <=> dUDP. dUDP + Thioredoxin disulfide + H2O <=> Thioredoxin + UDP (R02018, EC 1.17.4.1). Catalysed by ribonucleoside-diphosphate reductase alpha chain: SCLO_1016680; ribonucleoside-diphosphate reductase beta chain: SCLO_1016670.
8. dUDP <=> dUTP. ATP + dUDP <=> ADP + dUTP (R02331, EC 2.7.4.6). Catalysed by nucleoside-diphosphate kinase: SCLO_1018050.

Reaction sequence 11
1. Oxaloacetate <=> Phosphoenolpyruvate. ATP + Oxaloacetate <=> ADP + Phosphoenolpyruvate + CO2 (R00341, EC 4.1.1.49). Catalysed by phosphoenolpyruvate carboxykinase (ATP): SCLO_1004080, SCLO_1028450.
2. Phosphoenolpyruvate <=> 2-Phospho-D-glycerate. Reaction R00658 (SCLO_1011130), as in step 9 of reaction sequence 7.
3. 2-Phospho-D-glycerate <=> 3-Phospho-D-glycerate. Reaction R01518 (SCLO_1008680, SCLO_2002800, SCLO_6000170), as in step 8 of reaction sequence 7.
4. 3-Phospho-D-glycerate <=> 3-Phospho-D-glyceroyl phosphate. Reaction R01512 (SCLO_1011720), as in step 7 of reaction sequence 7.
5. 3-Phospho-D-glyceroyl phosphate <=> D-Glyceraldehyde 3-phosphate. Reaction R01061 (SCLO_1011730, SCLO_1025880), as in step 6 of reaction sequence 7.
6. D-Glyceraldehyde 3-phosphate <=> Glycerone phosphate. Reaction R01015 (SCLO_1028320), as in step 5 of reaction sequence 7.
7. Glycerone phosphate + D-Glyceraldehyde 3-phosphate <=> D-Fructose 1,6-bisphosphate. Reaction R01068 (SCLO_1011710), as in step 4 of reaction sequence 7.
8. D-Fructose 1,6-bisphosphate <=> D-Fructose 6-phosphate. D-Fructose 1,6-bisphosphate + H2O <=> D-Fructose 6-phosphate + Orthophosphate (R00762, EC 3.1.3.11). Catalysed by fructose-1,6-bisphosphatase II / sedoheptulose-1,7-bisphosphatase: SCLO_1017150.

Reaction sequence 12
1. Oxaloacetate + Propanoyl-CoA <=> 2-Methylcitrate. 2-Methylcitrate + CoA <=> Propanoyl-CoA + Oxaloacetate + H2O (R00931, EC 2.3.3.5). Catalysed by 2-methylcitrate synthase: SCLO_1025270.
2. 2-Methylcitrate <=> 2-Methyl-trans-aconitate. 2-Methylcitrate <=> 2-Methyl-trans-aconitate + H2O (R11263, EC 4.2.1.117). Catalysed by 2-methylcitrate dehydratase (2-methyl-trans-aconitate forming): SCLO_1025300.
3. 2-Methyl-trans-aconitate <=> (Z)-But-2-ene-1,2,3-tricarboxylate (R11264, EC 5.3.3.-). Catalysed by 2-methylaconitate isomerase: SCLO_1025290.
4. (Z)-But-2-ene-1,2,3-tricarboxylate <=> (2S,3R)-3-Hydroxybutane-1,2,3-tricarboxylate. (2S,3R)-3-Hydroxybutane-1,2,3-tricarboxylate <=> (Z)-But-2-ene-1,2,3-tricarboxylate + H2O (R04425, EC 4.2.1.99). Catalysed by aconitate hydratase A / 2-methylisocitrate dehydratase: SCLO_1008260.
5. (2S,3R)-3-Hydroxybutane-1,2,3-tricarboxylate <=> Succinate. (2S,3R)-3-Hydroxybutane-1,2,3-tricarboxylate <=> Pyruvate + Succinate (R00409, EC 4.1.3.30). Catalysed by isocitrate/methylisocitrate lyase: SCLO_1030750; methylisocitrate lyase: SCLO_1025260.
6. Succinate <=> Fumarate. Reaction R02164 (SCLO_1031020, SCLO_1014530, SCLO_1031000, SCLO_1031010), as in step 8 of reaction sequence 4.
7. Fumarate <=> (S)-Malate. Reaction R01082 (SCLO_1016700, SCLO_1030100), as in step 9 of reaction sequence 4.
8. (S)-Malate <=> Oxaloacetate. Reaction R00342 (SCLO_1014500), as in step 10 of reaction sequence 4.

Reaction sequence 13
1. Phosphoenolpyruvate + D-Erythrose 4-phosphate <=> 2-Dehydro-3-deoxy-D-arabino-heptonate 7-phosphate. Phosphoenolpyruvate + D-Erythrose 4-phosphate + H2O <=> 2-Dehydro-3-deoxy-D-arabino-heptonate 7-phosphate + Orthophosphate (R01826, EC 2.5.1.54). Catalysed by 3-deoxy-7-phosphoheptulonate synthase: SCLO_1018460.
2. 2-Dehydro-3-deoxy-D-arabino-heptonate 7-phosphate <=> 3-Dehydroquinate. 2-Dehydro-3-deoxy-D-arabino-heptonate 7-phosphate <=> 3-Dehydroquinate + Orthophosphate (R03083, EC 4.2.3.4). Catalysed by 3-dehydroquinate synthase: SCLO_1031030.
3. 3-Dehydroquinate <=> 3-Dehydroshikimate. 3-Dehydroquinate <=> 3-Dehydroshikimate + H2O (R03084, EC 4.2.1.10). Catalysed by 3-dehydroquinate dehydratase II: SCLO_1027980.
4. 3-Dehydroshikimate <=> Shikimate. Shikimate + NADP+ <=> 3-Dehydroshikimate + NADPH + H+ (R02413, EC 1.1.1.25). Catalysed by shikimate dehydrogenase: SCLO_1022050.
5. Shikimate <=> Shikimate 3-phosphate. ATP + Shikimate <=> ADP + Shikimate 3-phosphate (R02412, EC 2.7.1.71). Catalysed by shikimate kinase: SCLO_1031040.
6. Shikimate 3-phosphate <=> 5-O-(1-Carboxyvinyl)-3-phosphoshikimate. Phosphoenolpyruvate + Shikimate 3-phosphate <=> Orthophosphate + 5-O-(1-Carboxyvinyl)-3-phosphoshikimate (R03460, EC 2.5.1.19). Catalysed by 3-phosphoshikimate 1-carboxyvinyltransferase: SCLO_1007580.
7. 5-O-(1-Carboxyvinyl)-3-phosphoshikimate <=> Chorismate. 5-O-(1-Carboxyvinyl)-3-phosphoshikimate <=> Chorismate + Orthophosphate (R01714, EC 4.2.3.5). Catalysed by chorismate synthase: SCLO_1029930.

Reaction sequence 14 (genes listed for only part of it)
1. Acetyl-CoA + Oxaloacetate <=> Citrate. Reaction R00351 (SCLO_1011420, SCLO_1025270), as in step 1 of reaction sequence 4.
2. Citrate <=> cis-Aconitate. Reaction R01325 (SCLO_1008260), as in step 2 of reaction sequence 4.
3. cis-Aconitate <=> Isocitrate. Reaction R01900 (SCLO_1008260), as in step 2 of reaction sequence 4.
4. Isocitrate <=> Glyoxylate. Isocitrate <=> Succinate + Glyoxylate (R00479, EC 4.1.3.1). Catalysed by isocitrate/methylisocitrate lyase: SCLO_1030750.
5. Acetyl-CoA + Glyoxylate <=> (S)-Malate. (S)-Malate + CoA <=> Acetyl-CoA + H2O + Glyoxylate (R00472, EC 2.3.3.9). Catalysed by malate synthase: SCLO_1006130. Alternatively: L-Malyl-CoA <=> Acetyl-CoA + Glyoxylate (R00473). Then: L-Malyl-CoA + H2O <=> (S)-Malate + CoA (R10612, EC 3.1.2.30). Catalysed by (3S)-malyl-CoA thioesterase: SCLO_1015050.
6. (S)-Malate <=> Oxaloacetate. Reaction R00342 (SCLO_1014500), as in step 10 of reaction sequence 4.

Reaction sequence 15
1. D-Fructose 6-phosphate <=> D-Glucosamine 6-phosphate. L-Glutamine + D-Fructose 6-phosphate <=> L-Glutamate + D-Glucosamine 6-phosphate (R00768, EC 2.6.1.16). Catalysed by glutamine---fructose-6-phosphate transaminase (isomerizing): SCLO_1027750.
2. D-Glucosamine 6-phosphate <=> alpha-D-Glucosamine 1-phosphate. alpha-D-Glucosamine 1-phosphate <=> D-Glucosamine 6-phosphate (R02060, EC 5.4.2.10). Catalysed by phosphoglucosamine mutase: SCLO_1028860.
3. alpha-D-Glucosamine 1-phosphate <=> N-Acetyl-alpha-D-glucosamine 1-phosphate. Acetyl-CoA + alpha-D-Glucosamine 1-phosphate <=> CoA + N-Acetyl-alpha-D-glucosamine 1-phosphate (R05332, EC 2.3.1.157). Catalysed by bifunctional UDP-N-acetylglucosamine pyrophosphorylase / glucosamine-1-phosphate N-acetyltransferase: SCLO_1014440.
4. N-Acetyl-alpha-D-glucosamine 1-phosphate <=> UDP-N-acetyl-alpha-D-glucosamine. UTP + N-Acetyl-alpha-D-glucosamine 1-phosphate <=> Diphosphate + UDP-N-acetyl-alpha-D-glucosamine (R00416, EC 2.7.7.23). Catalysed by bifunctional UDP-N-acetylglucosamine pyrophosphorylase / glucosamine-1-phosphate N-acetyltransferase: SCLO_1014440.
5. UDP-N-acetyl-alpha-D-glucosamine <=> UDP-N-acetyl-3-(1-carboxyvinyl)-D-glucosamine. Phosphoenolpyruvate + UDP-N-acetyl-alpha-D-glucosamine <=> UDP-N-acetyl-3-(1-carboxyvinyl)-D-glucosamine + Orthophosphate (R00660, EC 2.5.1.7). Catalysed by UDP-N-acetylglucosamine 1-carboxyvinyltransferase: SCLO_1032690.
6. UDP-N-acetyl-3-(1-carboxyvinyl)-D-glucosamine <=> UDP-N-acetylmuramate. UDP-N-acetylmuramate + NAD+ <=> UDP-N-acetyl-3-(1-carboxyvinyl)-D-glucosamine + NADH + H+ (R03191, EC 1.3.1.98). Catalysed by UDP-N-acetylmuramate dehydrogenase: SCLO_1029370. Alternatively: UDP-N-acetylmuramate + NADP+ <=> UDP-N-acetyl-3-(1-carboxyvinyl)-D-glucosamine + NADPH + H+ (R03192, EC 1.3.1.98). Catalysed by UDP-N-acetylmuramate dehydrogenase: SCLO_1029370.

Reaction sequence 16
1. Chorismate <=> Anthranilate. Chorismate + Ammonia <=> Anthranilate + Pyruvate + H2O (R00985, EC 4.1.3.27). Catalysed by anthranilate synthase component I: SCLO_1028300; anthranilate synthase component II: SCLO_1011340. Alternatively: Chorismate + L-Glutamine <=> Anthranilate + Pyruvate + L-Glutamate (R00986, EC 4.1.3.27). Catalysed by anthranilate synthase component I: SCLO_1028300; anthranilate synthase component II: SCLO_1011340.
2. Anthranilate <=> N-(5-Phospho-D-ribosyl)anthranilate. N-(5-Phospho-D-ribosyl)anthranilate + Diphosphate <=> Anthranilate + 5-Phospho-alpha-D-ribose 1-diphosphate (R01073, EC 2.4.2.18). Catalysed by anthranilate phosphoribosyltransferase: SCLO_1011350.
3. N-(5-Phospho-D-ribosyl)anthranilate <=> 1-(2-Carboxyphenylamino)-1-deoxy-D-ribulose 5-phosphate (R03509, EC 5.3.1.24). Catalysed by phosphoribosylanthranilate isomerase: SCLO_1007440, SCLO_2002310.
4. 1-(2-Carboxyphenylamino)-1-deoxy-D-ribulose 5-phosphate <=> Indoleglycerol phosphate. 1-(2-Carboxyphenylamino)-1-deoxy-D-ribulose 5-phosphate <=> Indoleglycerol phosphate + CO2 + H2O (R03508, EC 4.1.1.48). Catalysed by indole-3-glycerol phosphate synthase: SCLO_1011360.
5. Indoleglycerol phosphate <=> L-Tryptophan. L-Serine + Indoleglycerol phosphate <=> L-Tryptophan + D-Glyceraldehyde 3-phosphate + H2O (R02722, EC 4.2.1.20). Catalysed by tryptophan synthase alpha chain: SCLO_1007460; tryptophan synthase beta chain: SCLO_1007450.

Reaction sequence 17
1. UDP <=> dUDP. Reaction R02018 (SCLO_1016680, SCLO_1016670), as in step 7 of reaction sequence 10.
2. dUDP <=> dUTP. Reaction R02331 (SCLO_1018050), as in step 8 of reaction sequence 10.
3. dUTP <=> dUMP. dUTP + H2O <=> dUMP + Diphosphate (R02100, EC 3.6.1.23). Catalysed by dUTP diphosphatase: SCLO_1032890.
4. dUMP <=> dTMP. dUMP + 5,10-Methylenetetrahydrofolate <=> Dihydrofolate + dTMP (R02101, EC 2.1.1.45). Catalysed by thymidylate synthase: SCLO_1013100.
5. dTMP <=> dTDP. ATP + dTMP <=> ADP + dTDP (R02094, EC 2.7.4.9). Catalysed by dTMP kinase: SCLO_1007260.
6. dTDP <=> dTTP. ATP + dTDP <=> ADP + dTTP (R02093, EC 2.7.4.6). Catalysed by nucleoside-diphosphate kinase: SCLO_1018050.

Reaction sequence 18
1. L-Glutamate <=> N-Acetyl-L-glutamate. Acetyl-CoA + L-Glutamate <=> CoA + N-Acetyl-L-glutamate (R00259, EC 2.3.1.1). Catalysed by glutamate N-acetyltransferase / amino-acid N-acetyltransferase: SCLO_1007210.
2. N-Acetyl-L-glutamate <=> N-Acetyl-L-glutamate 5-phosphate. ATP + N-Acetyl-L-glutamate <=> ADP + N-Acetyl-L-glutamate 5-phosphate (R02649, EC 2.7.2.8). Catalysed by acetylglutamate kinase: SCLO_1018330.
3. N-Acetyl-L-glutamate 5-phosphate <=> N-Acetyl-L-glutamate 5-semialdehyde. N-Acetyl-L-glutamate 5-semialdehyde + Orthophosphate + NADP+ <=> N-Acetyl-L-glutamate 5-phosphate + NADPH + H+ (R03443, EC 1.2.1.38). Catalysed by N-acetyl-gamma-glutamyl-phosphate reductase: SCLO_1032120.
4. N-Acetyl-L-glutamate 5-semialdehyde <=> N-Acetylornithine. N-Acetylornithine + 2-Oxoglutarate <=> N-Acetyl-L-glutamate 5-semialdehyde + L-Glutamate (R02283, EC 2.6.1.11). Catalysed by acetylornithine/N-succinyldiaminopimelate aminotransferase: SCLO_1016030.
5. N-Acetylornithine <=> L-Ornithine. N-Acetylornithine + L-Glutamate <=> L-Ornithine + N-Acetyl-L-glutamate (R02282, EC 2.3.1.35). Catalysed by glutamate N-acetyltransferase / amino-acid N-acetyltransferase: SCLO_1007210.

Reaction sequence 19
1. IMP <=> Xanthosine 5'-phosphate. IMP + NAD+ + H2O <=> Xanthosine 5'-phosphate + NADH + H+ (R01130, EC 1.1.1.205). Catalysed by IMP dehydrogenase: SCLO_1014880.
2. Xanthosine 5'-phosphate <=> GMP. ATP + Xanthosine 5'-phosphate + Ammonia <=> AMP + Diphosphate + GMP (R01230, EC 6.3.5.2). Catalysed by GMP synthase (glutamine-hydrolysing): SCLO_1008250, SCLO_1015290. Alternatively: ATP + Xanthosine 5'-phosphate + L-Glutamine + H2O <=> AMP + Diphosphate + GMP + L-Glutamate (R01231, EC 6.3.5.2). Catalysed by GMP synthase (glutamine-hydrolysing): SCLO_1008250, SCLO_1015290.
3. GMP <=> GDP. ATP + GMP <=> ADP + GDP (R00332, EC 2.7.4.8). Catalysed by guanylate kinase: SCLO_1030060.
4. GDP <=> GTP. ATP + GDP <=> ADP + GTP (R00330, EC 2.7.4.6). Catalysed by nucleoside-diphosphate kinase: SCLO_1018050.

Reaction sequence 20
1. UMP <=> UDP. ATP + UMP <=> ADP + UDP (R00158, EC 2.7.4.22). Catalysed by uridylate kinase: SCLO_1027850.
2. UDP <=> UTP. ATP + UDP <=> ADP + UTP (R00156, EC 2.7.4.6). Catalysed by nucleoside-diphosphate kinase: SCLO_1018050.
3. UTP <=> CTP. ATP + UTP + Ammonia <=> ADP + Orthophosphate + CTP (R00571, EC 6.3.4.2). Catalysed by CTP synthase: SCLO_1028340. Alternatively: ATP + UTP + L-Glutamine + H2O <=> ADP + Orthophosphate + CTP + L-Glutamate (R00573, EC 6.3.4.2). Catalysed by CTP synthase: SCLO_1028340.
4. CTP <=> CDP. ATP + CDP <=> ADP + CTP (R00570, EC 2.7.4.6). Catalysed by nucleoside-diphosphate kinase: SCLO_1018050.

Reaction sequence 21
1. L-Aspartate <=> 4-Phospho-L-aspartate. Reaction R00480 (SCLO_1015030, SCLO_1025190), as in step 1 of reaction sequence 8.
2. 4-Phospho-L-aspartate <=> L-Aspartate 4-semialdehyde. Reaction R02291 (SCLO_1006820), as in step 2 of reaction sequence 8.
3. L-Aspartate 4-semialdehyde <=> L-2,4-Diaminobutanoate. L-Glutamate + L-Aspartate 4-semialdehyde <=> 2-Oxoglutarate + L-2,4-Diaminobutanoate (R06977, EC 2.6.1.76). Catalysed by diaminobutyrate-2-oxoglutarate transaminase: SCLO_1025160; L-2,4-diaminobutyrate transaminase: SCLO_1014080.
4. L-2,4-Diaminobutanoate <=> N(gamma)-Acetyldiaminobutyrate. L-2,4-Diaminobutanoate + Acetyl-CoA <=> N(gamma)-Acetyldiaminobutyrate + CoA (R06978, EC 2.3.1.178). Catalysed by L-2,4-diaminobutyric acid acetyltransferase: SCLO_1025150.
5. N(gamma)-Acetyldiaminobutyrate <=> Ectoine. N(gamma)-Acetyldiaminobutyrate <=> H2O + Ectoine (R06979, EC 4.2.1.108). Catalysed by L-ectoine synthase: SCLO_1025170.

Reaction sequence 22
1. L-Aspartate <=> Iminoaspartate. L-Aspartate + Oxygen <=> Iminoaspartate + Hydrogen peroxide (R00481, EC 1.4.3.16). Catalysed by L-aspartate oxidase: SCLO_1018410.
2. Iminoaspartate <=> Quinolinate. Quinolinate + 2 H2O + Orthophosphate <=> Iminoaspartate + Glycerone phosphate (R04292, EC 2.5.1.72). Catalysed by quinolinate synthase: SCLO_1014710.
3. Quinolinate <=> Nicotinate D-ribonucleotide. Nicotinate D-ribonucleotide + Diphosphate + CO2 <=> Quinolinate + 5-Phospho-alpha-D-ribose 1-diphosphate (R03348, EC 2.4.2.19). Catalysed by nicotinate-nucleotide pyrophosphorylase (carboxylating): SCLO_1014680.
4. Nicotinate D-ribonucleotide <=> Deamino-NAD+. ATP + Nicotinate D-ribonucleotide <=> Diphosphate + Deamino-NAD+ (R03005, EC 2.7.7.18). Catalysed by nicotinate-nucleotide adenylyltransferase: SCLO_1030630.
5. Deamino-NAD+ <=> NAD+. ATP + Deamino-NAD+ + Ammonia <=> AMP + Diphosphate + NAD+ (R00189, EC 6.3.1.5). Catalysed by NAD+ synthase: SCLO_1021010.

Reaction sequence 23
1. Pantothenate <=> D-4'-Phosphopantothenate. ATP + Pantothenate <=> ADP + D-4'-Phosphopantothenate (R03018, EC 2.7.1.33). Catalysed by type III pantothenate kinase: SCLO_1011490.
2. D-4'-Phosphopantothenate <=> (R)-4'-Phosphopantothenoyl-L-cysteine. CTP + D-4'-Phosphopantothenate + L-Cysteine <=> CMP + Diphosphate + (R)-4'-Phosphopantothenoyl-L-cysteine (R04231, EC 6.3.2.5). Catalysed by phosphopantothenoylcysteine decarboxylase / phosphopantothenate---cysteine ligase: SCLO_1032900.
3. (R)-4'-Phosphopantothenoyl-L-cysteine <=> Pantetheine 4'-phosphate. (R)-4'-Phosphopantothenoyl-L-cysteine <=> Pantetheine 4'-phosphate + CO2 (R03269, EC 4.1.1.36). Catalysed by phosphopantothenoylcysteine decarboxylase / phosphopantothenate---cysteine ligase: SCLO_1032900.
4. Pantetheine 4'-phosphate <=> Dephospho-CoA. ATP + Pantetheine 4'-phosphate <=> Diphosphate + Dephospho-CoA (R03035, EC 2.7.7.3). Catalysed by pantetheine-phosphate adenylyltransferase: SCLO_1011970.
5. Dephospho-CoA <=> CoA. ATP + Dephospho-CoA <=> ADP + CoA (R00130, EC 2.7.1.24). Catalysed by dephospho-CoA kinase: SCLO_1022040.

Reaction sequence 24
1. Pimeloyl-[acyl-carrier protein] <=> 8-Amino-7-oxononanoate. Pimeloyl-[acyl-carrier protein] + L-Alanine <=> 8-Amino-7-oxononanoate + Acyl-carrier protein + CO2 (R10124, EC 2.3.1.47). Catalysed by 8-amino-7-oxononanoate synthase: SCLO_1020750.
2. New starting compound: Pimeloyl-CoA <=> 8-Amino-7-oxononanoate. Pimeloyl-CoA + L-Alanine <=> 8-Amino-7-oxononanoate + CoA + CO2 (R03210, EC 2.3.1.47). Catalysed by 8-amino-7-oxononanoate synthase: SCLO_1020750.
3. 8-Amino-7-oxononanoate <=> 7,8-Diaminononanoate. S-Adenosyl-L-methionine + 8-Amino-7-oxononanoate <=> S-Adenosyl-4-methylthio-2-oxobutanoate + 7,8-Diaminononanoate (R03231, EC 2.6.1.62). Catalysed by adenosylmethionine---8-amino-7-oxononanoate aminotransferase: SCLO_1020720.
4. 7,8-Diaminononanoate <=> Dethiobiotin. ATP + 7,8-Diaminononanoate + CO2 <=> ADP + Orthophosphate + Dethiobiotin (R03182, EC 6.3.3.3). Catalysed by dethiobiotin synthetase: SCLO_1020740.
5. Dethiobiotin <=> Biotin. Dethiobiotin + Sulfur donor + 2 S-Adenosyl-L-methionine + 2 e- + 2 H+ <=> Biotin + 2 L-Methionine + 2 5'-Deoxyadenosine (R01078, EC 2.8.1.6). Catalysed by biotin synthase: SCLO_1009170.

Reaction sequence 25
1. GTP <=> (8S)-3',8-Cyclo-7,8-dihydroguanosine 5'-triphosphate. GTP + S-Adenosyl-L-methionine + Reduced acceptor <=> (8S)-3',8-Cyclo-7,8-dihydroguanosine 5'-triphosphate + 5'-Deoxyadenosine + L-Methionine + Acceptor (R09394, EC 4.1.99.22). Catalysed by GTP 3',8-cyclase: SCLO_1011850.
2. (8S)-3',8-Cyclo-7,8-dihydroguanosine 5'-triphosphate <=> Precursor Z. (8S)-3',8-Cyclo-7,8-dihydroguanosine 5'-triphosphate + H2O <=> Precursor Z + Diphosphate (R11372, EC 4.6.1.17). Catalysed by cyclic pyranopterin monophosphate synthase: SCLO_1011370.
3. Precursor Z <=> Molybdopterin. Precursor Z + 2 Thiocarboxy-[sulfur-carrier protein] <=> Molybdopterin + 2 Sulfur-carrier protein (R09395, EC 2.8.1.12). Catalysed by molybdopterin synthase catalytic subunit: SCLO_1008480.
4. Molybdopterin <=> Adenylated molybdopterin. ATP + Molybdopterin <=> Diphosphate + Adenylated molybdopterin (R09726, EC 2.7.7.75). Catalysed by molybdopterin adenylyltransferase: SCLO_1009540.
5. Adenylated molybdopterin <=> Molybdoenzyme molybdenum cofactor. Adenylated molybdopterin + Molybdate <=> Molybdoenzyme molybdenum cofactor + AMP + H2O (R09735, EC 2.10.1.1). Catalysed by molybdopterin molybdotransferase: SCLO_1011380.

Reaction sequence 26
1. IMP <=> N6-(1,2-Dicarboxyethyl)-AMP. GTP + IMP + L-Aspartate <=> GDP + Orthophosphate + N6-(1,2-Dicarboxyethyl)-AMP (R01135, EC 6.3.4.4). Catalysed by adenylosuccinate synthase: SCLO_1023820.
2. N6-(1,2-Dicarboxyethyl)-AMP <=> AMP. N6-(1,2-Dicarboxyethyl)-AMP <=> Fumarate + AMP (R01083, EC 4.3.2.2). Catalysed by adenylosuccinate lyase: SCLO_1013140.
3. AMP <=> ADP. ATP + AMP <=> 2 ADP (R00127, EC 2.7.4.3). Catalysed by adenylate kinase: SCLO_1018640.
4. ADP <=> ATP. ATP + NDP <=> ADP + Nucleoside triphosphate (R00331, EC 2.7.4.6). Catalysed by nucleoside-diphosphate kinase: SCLO_1018050.

Reaction sequence 27
1. beta-D-Glucose 6-phosphate <=> D-Glucono-1,5-lactone 6-phosphate. Reaction R02736 (SCLO_1012820, SCLO_2002810), as in step 1 of reaction sequence 3.
2. D-Glucono-1,5-lactone 6-phosphate <=> 6-Phospho-D-gluconate. Reaction R02035 (SCLO_1012630, SCLO_2002040), as in step 2 of reaction sequence 3.
3. 6-Phospho-D-gluconate <=> 2-Dehydro-3-deoxy-6-phospho-D-gluconate. 6-Phospho-D-gluconate <=> 2-Dehydro-3-deoxy-6-phospho-D-gluconate + H2O (R02036, EC 4.2.1.12). Catalysed by phosphogluconate dehydratase: SCLO_1012810.
4. 2-Dehydro-3-deoxy-6-phospho-D-gluconate <=> D-Glyceraldehyde 3-phosphate + Pyruvate (R05605, EC 4.1.2.14). Catalysed by 2-dehydro-3-deoxyphosphogluconate aldolase / (4S)-4-hydroxy-2-oxoglutarate aldolase: SCLO_1012790.

Reaction sequence 28
1. Sulfate <=> Adenylyl sulfate. ATP + Sulfate <=> Diphosphate + Adenylyl sulfate (R00529, EC 2.7.7.4). Catalysed by bifunctional enzyme CysN/CysC: SCLO_1015850; sulfate adenylyltransferase subunit 2: SCLO_1015840.
2. Adenylyl sulfate <=> 3'-Phosphoadenylyl sulfate. ATP + Adenylyl sulfate <=> ADP + 3'-Phosphoadenylyl sulfate (R00509, EC 2.7.1.25). Catalysed by bifunctional enzyme CysN/CysC: SCLO_1015850.
3. 3'-Phosphoadenylyl sulfate <=> Sulfite. Thioredoxin + 3'-Phosphoadenylyl sulfate <=> Thioredoxin disulfide + Sulfite + Adenosine 3',5'-bisphosphate (R02021, EC 1.8.4.8). Catalysed by phosphoadenosine phosphosulfate reductase: SCLO_1009990.
4. Sulfite <=> Hydrogen sulfide. Hydrogen sulfide + 3 NADP+ + 3 H2O <=> Sulfite + 3 NADPH + 3 H+ (R00858, EC 1.8.1.2). Catalysed by sulfite reductase (NADPH) flavoprotein alpha-component: SCLO_1030120; sulfite reductase (NADPH) hemoprotein beta-component: SCLO_1009970, SCLO_1030130.

Reaction sequence 29
1. Glycine + Lipoylprotein <=> [Protein]-S8-aminomethyldihydrolipoyllysine + CO2 (R03425, EC 1.4.4.2). Catalysed by glycine cleavage system P protein (glycine dehydrogenase) subunit 1: SCLO_1029460; glycine cleavage system P protein (glycine dehydrogenase) subunit 2: SCLO_1029470.
2. [Protein]-S8-aminomethyldihydrolipoyllysine + Tetrahydrofolate <=> Dihydrolipoylprotein + 5,10-Methylenetetrahydrofolate + Ammonia (R04125, EC 2.1.2.10). Catalysed by glycine cleavage system T protein (aminomethyltransferase): SCLO_1029440.
3. Dihydrolipoylprotein <=> Lipoylprotein. Dihydrolipoylprotein + NAD+ <=> Lipoylprotein + NADH + H+ (R03815, EC 1.8.1.4). Catalysed by dihydrolipoyl dehydrogenase: SCLO_1007850, SCLO_1014460.
4. From the substrate of step 2: Glycine + Tetrahydrofolate <=> Ammonia + 5,10-Methylenetetrahydrofolate. Glycine + Tetrahydrofolate + NAD+ <=> 5,10-Methylenetetrahydrofolate + Ammonia + CO2 + NADH + H+ (R01221, EC 1.4.1.27). Catalysed by glycine cleavage system P protein (glycine dehydrogenase) subunit 1: SCLO_1029460; glycine cleavage system P protein (glycine dehydrogenase) subunit 2: SCLO_1029470; dihydrolipoyl dehydrogenase: SCLO_1007850, SCLO_1014460; glycine cleavage system T protein (aminomethyltransferase): SCLO_1029440.

Reaction sequence 30
1. 3-Methyl-2-oxobutanoic acid + Acetyl-CoA <=> alpha-Isopropylmalate. alpha-Isopropylmalate + CoA <=> Acetyl-CoA + 3-Methyl-2-oxobutanoic acid + H2O (R01213, EC 2.3.3.13). Catalysed by 2-isopropylmalate synthase: SCLO_1011030.
2. alpha-Isopropylmalate => (2R,3S)-3-Isopropylmalate. alpha-Isopropylmalate <=> 2-Isopropylmaleate + H2O (R03968, EC 4.2.1.33). Catalysed by 3-isopropylmalate/(R)-2-methylmalate dehydratase large subunit: SCLO_1030760; 3-isopropylmalate/(R)-2-methylmalate dehydratase small subunit: SCLO_1030770. Then: (2R,3S)-3-Isopropylmalate <=> 2-Isopropylmaleate + H2O (R04001, EC 4.2.1.33). Catalysed by 3-isopropylmalate/(R)-2-methylmalate dehydratase large subunit: SCLO_1030760; 3-isopropylmalate/(R)-2-methylmalate dehydratase small subunit: SCLO_1030770.
3. (2R,3S)-3-Isopropylmalate <=> 4-Methyl-2-oxopentanoate. (2R,3S)-3-Isopropylmalate + NAD+ <=> (2S)-2-Isopropyl-3-oxosuccinate + NADH + H+ (R04426, EC 1.1.1.85). Catalysed by 3-isopropylmalate dehydrogenase: SCLO_1004980. Then: 4-Methyl-2-oxopentanoate + CO2 <=> (2S)-2-Isopropyl-3-oxosuccinate (R01652). Non-enzymatic.

Reaction sequence 31 (genes listed for only part of it)
1. Acetyl-CoA <=> Malonyl-CoA. ATP + Acetyl-CoA + HCO3- <=> ADP + Orthophosphate + Malonyl-CoA (R00742, EC 6.4.1.2). Catalysed by acetyl-CoA carboxylase, biotin carboxylase subunit: SCLO_1027960; acetyl-CoA carboxylase carboxyl transferase subunit alpha: SCLO_1031070; acetyl-CoA carboxylase carboxyl transferase subunit beta: SCLO_1007470; acetyl-CoA carboxylase biotin carboxyl carrier protein: SCLO_1027970.
2. Malonyl-CoA <=> Malonyl-[acyl-carrier protein]. Malonyl-CoA + Acyl-carrier protein <=> CoA + Malonyl-[acyl-carrier protein] (R01626, EC 2.3.1.39). Catalysed by [acyl-carrier-protein] S-malonyltransferase: SCLO_1012360.
3. From the substrate of step 1: Acetyl-CoA <=> Acetyl-[acyl-carrier protein]. Reaction R01624.
4. Acetyl-[acyl-carrier protein] + Malonyl-[acyl-carrier protein] <=> Acetoacetyl-[acp]. Reaction R04355 (SCLO_1012320), as in step 1 of reaction sequence 1.
Alternative to steps 3-4: Acetyl-CoA + Malonyl-[acyl-carrier protein] <=> Acetoacetyl-[acp]. Acetyl-CoA + Malonyl-[acyl-carrier protein] <=> Acetoacetyl-[acp] + CoA + CO2 (R10707, EC 2.3.1.180). Catalysed by 3-oxoacyl-[acyl-carrier-protein] synthase III: SCLO_1032490.

Reaction sequence 32
1. D-Glucose 1-phosphate <=> dTDP-glucose. dTTP + D-Glucose 1-phosphate <=> Diphosphate + dTDP-glucose (R02328, EC 2.7.7.24). Catalysed by glucose-1-phosphate thymidylyltransferase: SCLO_1019400.
2. dTDP-glucose <=> dTDP-4-oxo-6-deoxy-D-glucose. dTDP-glucose <=> dTDP-4-oxo-6-deoxy-D-glucose + H2O (R06513, EC 4.2.1.46). Catalysed by dTDP-glucose 4,6-dehydratase: SCLO_1019380.
3. dTDP-4-oxo-6-deoxy-D-glucose <=> dTDP-4-dehydro-beta-L-rhamnose (R06514, EC 5.1.3.13). Catalysed by dTDP-4-dehydrorhamnose 3,5-epimerase: SCLO_1019370.
4. dTDP-4-dehydro-beta-L-rhamnose <=> dTDP-L-rhamnose. dTDP-L-rhamnose + NADP+ <=> dTDP-4-dehydro-beta-L-rhamnose + NADPH + H+ (R02777, EC 1.1.1.133). Catalysed by dTDP-4-dehydrorhamnose reductase: SCLO_1019390.

Reaction sequence 33
1. Octanoyl-[acp] <=> [Lipoyl-carrier protein E2]-N6-octanoyl-L-lysine. Octanoyl-[acp] + Lipoyl-carrier protein E2 <=> [Lipoyl-carrier protein E2]-N6-octanoyl-L-lysine + Acyl-carrier protein (R12427, EC 2.3.1.181). Catalysed by lipoyl(octanoyl) transferase: SCLO_1015960.

The pathway described above: Metabolic pathways - Sphingobium cloacae
KEGG pathway sclo01100
